Mergem of iABA974 (mergem v1.1.0) (AzizBenA/iABA974_SoF1_GEM): TCA cycle
Organism: an organism or community that the file does not name
3 reactions and 4 genes.
The model file names no subsystems; reactions are grouped by the subsystem or pathway that their identifiers have in BiGG, VMH, KEGG or MetaCyc, so a group may be only a fragment of its pathway.

1. Pyruvate carboxylase, EC 6.4.1.1
   ATP + Bicarbonate + Pyruvate => ADP + H+ + Oxaloacetate + Phosphate  (cytosol)
   Genes: AAFOLC_16750 Closed in the default model.

2. Pyruvate dehydrogenase (dihydrolipoamide dehydrogenase) reversible, EC 1.8.1.4
   Dihydrolipoamide + Nicotinamide adenine dinucleotide => H+ + Lipoamide + Nicotinamide adenine dinucleotide - reduced  (cytosol)
   Genes: AAFOLC_06730 or AAFOLC_15115

3. Oxoglutarate dehydrogenase (lipoamide), EC 1.2.4.2
   2-Oxoglutarate + H+ + Lipoamide <=> CO2 + S Succinyldihydrolipoamide  (cytosol)
   Genes: AAFOLC_06715